A KEGG organism pathway
Organism: Novosphingobium sp. THN1 (Prokaryotes > Bacteria > Alphaproteobacteria > Novosphingobium)
Derived from the reference map by orthology, which does not show that the pathway is active here.
Only part of this genome's gene assignments is listed here.

Genes:
- C7W88_09780: phospho-N-acetylmuramoyl-pentapeptide-transferase [K01000; EC 2.7.8.13]
- alr (C7W88_13245): alanine racemase [K01775; EC 5.1.1.1]
- C7W88_09810: D-alanine--D-alanine ligase [K01921; EC 6.3.2.4]
- C7W88_09775: UDP-N-acetylmuramoylalanyl-D-glutamyl-2,6-diaminopimelate--D-alanyl-D-alanine ligase [K01929; EC 6.3.2.10]
- murG (C7W88_09795): undecaprenyldiphospho-muramoylpentapeptide beta-N-acetylglucosaminyltransferase [K02563; EC 2.4.1.227]

The pathway described above: Vancomycin resistance - Novosphingobium sp. THN1
KEGG pathway not01502
Class: Human Diseases > Drug resistance: antimicrobial

Vancomycin (VCM) is a glycopeptide antibiotic agent that inhibits the synthesis of peptidolgycan in the production of bacterial cell walls. It is active in most Gram-positive bacteria and acts by binding to the D-Ala-D-Ala C-terminus of pentapeptide, thus blocking the addition of subunits to the peptidoglycan backbone. The resistance to VCM was first described among enterococci in the late 1980s in Europe. Subsequently, vancomycin-resistant enteococci (VRE) have been observed in many countries. The genes encoding resistance are carried on plasmids that can tranfer themselves from cell to cell and on tranponsons that can jump from plamids to the chromosome. Up to now, at least six resistance operon types are characterized, namely VanA, VanB, VanC, VanD, VanE and VanG. The VanA and VanB operons are detected on plasmids or in the chromosome, whereas the rest are found in the chromosome. In addition, Streptomyces, which is non-pathogenic, non-glycopeptide-producing actinomycete, also shows high-level resistance to VCM. In Streptomyces, novel genes (vanK and vanJ) are characterized with no counterparts found in the resistance clusters of pathogenic bacteria. The expression of vancomycin resistance pathway is induced by the VanS-VanR two component system, and D-Ala-D-Lac or D-Ala-D-Ser dipsipeptides are formed in place of D-Ala-D-Ala dipeptide. Thus, VCM cannot bind to pentadepsipeptide[D-Lac] or pentadepsipeptide[D-Ser]. The D-Ala-D-Lac variation shows high levels of resistance to VCM, especially in VanA type, wheras the D-Ala-D-Ser variation shows low levels of resistance. The modified pepidoglycan can interact with cross-linking enzymes (PBPs), thus cell wall is successfully formed.
